Homologous recombination - Streptococcus suis 05ZYH33 (serotype 2)
KEGG pathway ssu03440
Organism: Streptococcus suis 05ZYH33 (serotype 2) (Prokaryotes > Bacteria > Bacilli > Streptococcus)
The steps and any description are KEGG's general ones. This genome's genes are matched to them by orthology.
Class: Genetic Information Processing > Replication and repair

Homologous recombination (HR) is essential for the accurate repair of DNA double-strand breaks (DSBs), potentially lethal lesions. HR takes place in the late S-G2 phase of the cell cycle and involves the generation of a single-stranded region of DNA, followed by strand invasion, formation of a Holliday junction, DNA synthesis using the intact strand as a template, branch migration and resolution. It is investigated that RecA/Rad51 family proteins play a central role. The breast cancer susceptibility protein Brca2 and the RecQ helicase BLM (Bloom syndrome mutated) are tumor suppressors that maintain genome integrity, at least in part, through HR.

[Genes]
  SSU05_1309: Single-stranded DNA-specific exonuclease [K07462; EC 3.1.-.-]
  SSU05_1833: putative single-stranded DNA-binding protein [K03111]
  SSU05_0145: Single-stranded DNA-binding protein [K03111]
  SSU05_2182: Recombinational DNA repair ATPase (RecF pathway) [K03629]
  SSU05_0023: Recombinational DNA repair protein (RecF pathway) [K03584]
  SSU05_1353: Recombinational DNA repair protein (RecF pathway) [K06187]
  SSU05_0064: RecA/RadA recombinase [K03553]
  SSU05_0063: recombination protein A [K03553]
  SSU05_1378: DNA polymerase I - 3'-5' exonuclease and polymerase domain [K02335; EC 2.7.7.7]
  SSU05_0060: Holliday junction resolvasome, DNA-binding subunit [K03550]
  SSU05_0050: Holliday junction resolvasome, helicase subunit [K03551; EC 5.6.2.4]
  SSU05_0342: RecG-like helicase [K03655; EC 5.6.2.4]
  SSU05_0343: RecG-like helicase [K03655; EC 5.6.2.4]
  SSU05_0224: ATP-dependent exoDNAse (exonuclease V), alpha subunit - helicase superfamily I member [K03581; EC 3.1.11.5]
  SSU05_0223: ATP-dependent exoDNAse (exonuclease V), alpha subunit - helicase superfamily I member [K03581; EC 3.1.11.5]
  SSU05_0542: DNA polymerase III, alpha subunit [K02337; EC 2.7.7.7]
  SSU05_1954: DNA polymerase III, alpha subunit (gram-positive type) [K03763; EC 2.7.7.7]
  SSU05_0002: DNA polymerase sliding clamp subunit [K02338; EC 2.7.7.7]
  SSU05_1627: DNA polymerase III, gamma/tau subunits [K02343; EC 2.7.7.7]
  SSU05_1540: DNA polymerase III delta subunit [K02340; EC 2.7.7.7]
  SSU05_0662: ATPase involved in DNA replication [K02341; EC 2.7.7.7]
  SSU05_0424: Primosomal protein N' (replication factor Y) - superfamily II helicase [K04066; EC 5.6.2.4]
